A KEGG organism pathway
Organism: Bacillus subtilis subsp. subtilis BSP1 (Prokaryotes > Bacteria > Bacilli > Bacillus)
Genes are placed on KEGG's reference pathway by orthology. The organism may not use every step.

## Reaction sequence 1
(1) L-Glutamyl-tRNA(Glu) => (S)-4-Amino-5-oxopentanoate. L-Glutamyl-tRNA(Glu) + NADPH + H+ <=> (S)-4-Amino-5-oxopentanoate + tRNA(Glu) + NADP+ (R04109, EC 1.2.1.70). Catalysed by glutamyl-tRNA reductase: A7A1_0459.
(2) (S)-4-Amino-5-oxopentanoate => 5-Aminolevulinate. 5-Aminolevulinate <=> (S)-4-Amino-5-oxopentanoate (R02272, EC 5.4.3.8). Catalysed by glutamate-1-semialdehyde 2,1-aminomutase: A7A1_0306, A7A1_0454.
(3) 5-Aminolevulinate => Porphobilinogen. 2 5-Aminolevulinate <=> Porphobilinogen + 2 H2O (R00036, EC 4.2.1.24). Catalysed by porphobilinogen synthase: A7A1_0455.
(4) Porphobilinogen => Hydroxymethylbilane. 4 Porphobilinogen + H2O <=> Hydroxymethylbilane + 4 Ammonia (R00084, EC 2.5.1.61). Catalysed by hydroxymethylbilane synthase: A7A1_0457.
(5) Hydroxymethylbilane => Uroporphyrinogen III. Hydroxymethylbilane <=> Uroporphyrinogen III + H2O (R03165, EC 4.2.1.75). Catalysed by uroporphyrinogen-III synthase: A7A1_0232, A7A1_0456; uroporphyrinogen III methyltransferase / synthase: A7A1_1870.
(6) Uroporphyrinogen III => Precorrin 2. 2 S-Adenosyl-L-methionine + Uroporphyrinogen III <=> 2 S-Adenosyl-L-homocysteine + Precorrin 2 (R03194, EC 2.1.1.107). Catalysed by uroporphyrin-III C-methyltransferase: A7A1_3524; uroporphyrinogen III methyltransferase / synthase: A7A1_1870.
(7) Precorrin 2 => Sirohydrochlorin. Precorrin 2 + NAD+ <=> Sirohydrochlorin + NADH + H+ (R03947, EC 1.3.1.76). Catalysed by precorrin-2 dehydrogenase: A7A1_3522.
(8) Sirohydrochlorin => Siroheme. Siroheme + 2 H+ <=> Fe2+ + Sirohydrochlorin (R02864, EC 4.99.1.4). Catalysed by sirohydrochlorin ferrochelatase: A7A1_3523.

## Reaction sequence 2 (genes listed for only part of it)
(1) L-Glutamate => L-Glutamyl-tRNA(Glu). Reaction R05578. No gene is listed for this step.
(2) L-Glutamyl-tRNA(Glu) => (S)-4-Amino-5-oxopentanoate. Reaction R04109 (A7A1_0459), as in step 1 of reaction sequence 1.
(3) (S)-4-Amino-5-oxopentanoate => 5-Aminolevulinate. Reaction R02272 (A7A1_0306, A7A1_0454), as in step 2 of reaction sequence 1.
(4) 5-Aminolevulinate => Porphobilinogen. Reaction R00036 (A7A1_0455), as in step 3 of reaction sequence 1.
(5) Porphobilinogen => Hydroxymethylbilane. Reaction R00084 (A7A1_0457), as in step 4 of reaction sequence 1.
(6) Hydroxymethylbilane => Uroporphyrinogen III. Reaction R03165 (A7A1_0232, A7A1_0456, A7A1_1870), as in step 5 of reaction sequence 1.
(7) Uroporphyrinogen III => Coproporphyrinogen III. Reaction R03197. No gene is listed for this step.
(8) Coproporphyrinogen III => Protoporphyrinogen IX. Coproporphyrinogen III + 2 S-Adenosyl-L-methionine <=> Protoporphyrinogen IX + 2 CO2 + 2 L-Methionine + 2 5'-Deoxyadenosine (R06895, EC 1.3.98.3). Catalysed by oxygen-independent coproporphyrinogen III oxidase: A7A1_3200, A7A1_3744.
(9) Protoporphyrinogen IX => Protoporphyrin. Protoporphyrinogen IX + 3 Oxygen <=> Protoporphyrin + 3 Hydrogen peroxide (R03222, EC 1.3.3.4). Catalysed by protoporphyrinogen/coproporphyrinogen III oxidase: A7A1_3720.
(10) Protoporphyrin => Heme. Protoporphyrin + Fe2+ <=> Heme + 2 H+ (R00310, EC 4.98.1.1). Catalysed by protoporphyrin/coproporphyrin ferrochelatase: A7A1_3721.

## Reaction sequence 3 (genes listed for only part of it)
(1) L-Glutamyl-tRNA(Glu) => (S)-4-Amino-5-oxopentanoate. Reaction R04109 (A7A1_0459), as in step 1 of reaction sequence 1.
(2) (S)-4-Amino-5-oxopentanoate => 5-Aminolevulinate. Reaction R02272 (A7A1_0306, A7A1_0454), as in step 2 of reaction sequence 1.
(3) 5-Aminolevulinate => Porphobilinogen. Reaction R00036 (A7A1_0455), as in step 3 of reaction sequence 1.
(4) Porphobilinogen => Hydroxymethylbilane. Reaction R00084 (A7A1_0457), as in step 4 of reaction sequence 1.
(5) Hydroxymethylbilane => Uroporphyrinogen III. Reaction R03165 (A7A1_0232, A7A1_0456, A7A1_1870), as in step 5 of reaction sequence 1.
(6) Uroporphyrinogen III => Coproporphyrinogen III. Reaction R03197. No gene is listed for this step.
(7) Coproporphyrinogen III => Coproporphyrin III. Coproporphyrinogen III + 3 Oxygen <=> Coproporphyrin III + 3 Hydrogen peroxide (R04178, EC 1.3.3.15). Catalysed by protoporphyrinogen/coproporphyrinogen III oxidase: A7A1_3720.
(8) Coproporphyrin III => Fe-coproporphyrin III. Fe-coproporphyrin III + 2 H+ <=> Coproporphyrin III + Fe2+ (R11329, EC 4.99.1.9). Catalysed by protoporphyrin/coproporphyrin ferrochelatase: A7A1_3721.
(9) Fe-coproporphyrin III => Heme. Fe-coproporphyrin III + 2 Hydrogen peroxide <=> Heme + 2 CO2 + 4 H2O (R11522, EC 1.3.98.5). Catalysed by hydrogen peroxide-dependent heme synthase: A7A1_0186.

## Further reactions
  Cob(II)yrinate a,c diamide => Adenosyl cobyrinate a,c diamide. 2 ATP + 2 Cob(II)yrinate a,c diamide + [Reduced NADPH---hemoprotein reductase] <=> 2 Triphosphate + 2 Adenosyl cobyrinate a,c diamide + [Oxidized NADPH---hemoprotein reductase] (R12184, EC 2.5.1.17). Catalysed by cob(I)alamin adenosyltransferase: A7A1_2532.
  Cob(I)yrinate a,c diamide => Adenosyl cobyrinate a,c diamide. Cob(I)yrinate a,c diamide + ATP <=> Adenosyl cobyrinate a,c diamide + Triphosphate (R05220, EC 2.5.1.17). Catalysed by cob(I)alamin adenosyltransferase: A7A1_2532.
  Heme => Heme O. Heme + H2O + trans,trans-Farnesyl diphosphate <=> Heme O + Diphosphate (R07411, EC 2.5.1.141). Catalysed by heme o synthase: A7A1_0039, A7A1_0538.
  Heme O => Heme A. Heme O + H2O + 2 Acceptor <=> Heme A + 2 Reduced acceptor (R07412, EC 1.17.99.9). Catalysed by heme a synthase: A7A1_0539.
  Heme => 5-Oxo-delta-bilirubin + Fe2+. Heme + 5 Reduced acceptor + 4 Oxygen <=> 5-Oxo-delta-bilirubin + Fe2+ + Formaldehyde + 5 Acceptor + 4 H2O (R10468, EC 1.14.99.48). Catalysed by heme oxygenase (staphylobilin-producing): A7A1_1759.
  Cob(I)alamin => Cobamide coenzyme. ATP + Cob(I)alamin <=> Triphosphate + Cobamide coenzyme (R01492, EC 2.5.1.17). Catalysed by cob(I)alamin adenosyltransferase: A7A1_2532.
  Cobinamide => Adenosyl cobinamide. ATP + Cobinamide <=> Triphosphate + Adenosyl cobinamide (R07268, EC 2.5.1.17). Catalysed by cob(I)alamin adenosyltransferase: A7A1_2532.

## Compounds on the reference map, across all species
L-Glutamate; Heme; Glycine; L-Threonine; Cobamide coenzyme; 5-Aminolevulinate; Bilirubin; Biliverdin; Cytochrome c; Cob(II)alamin; Siroheme; Cob(I)alamin; Porphobilinogen; Aquacob(III)alamin; Hydroxymethylbilane; Uroporphyrinogen III; Protoporphyrinogen IX; Hemoglobin; Chlorophyllide; Protoporphyrin; Precorrin 2; Uroporphyrin III; 4,5-Dioxopentanoate; Cyanocobalamin; Protochlorophyllide; L-Glutamyl-tRNA(Glu); Transferrin[Fe(II)]2; Dimethylbenzimidazole; Transferrin[Fe(III)]2; (R)-1-Aminopropan-2-ol; Coproporphyrinogen III; Aminoimidazole ribotide; Magnesium protoporphyrin; (S)-4-Amino-5-oxopentanoate; D-1-Aminopropan-2-ol O-phosphate; Magnesium protoporphyrin monomethyl ester; N1-(5-Phospho-alpha-D-ribosyl)-5,6-dimethylbenzimidazole; Chlorophyll a; Chlorophyll b; Uroporphyrinogen I; Uroporphyrin I; Coproporphyrinogen I; Coproporphyrin I; Coproporphyrin III; Precorrin 3A; Cobyrinate; Cobinamide; alpha-Ribazole; Coenzyme F430; Sirohydrochlorin; Apoferritin; Apotransferrin; Oxyhemoglobin; Myoglobin; Cytochrome a; Catalase; Peroxidase; (3Z)-Phycocyanobilin; Bilirubin beta-diglucuronide; L-Urobilinogen; I-Urobilinogen; D-Urobilinogen; L-Urobilin; Urobilin; D-Urobilin; Pheophytin a; Bacteriopheophytin; (3Z)-Phycoerythrobilin; (3Z)-Phytochromobilin; Precorrin 6Y; Precorrin 6X; Hydrogenobyrinate; Precorrin 3B; Precorrin 4; Precorrin 8X; Precorrin 5; Hydrogenobyrinate a,c diamide; Cob(II)yrinate a,c diamide; Cob(I)yrinate a,c diamide; Adenosyl cobyrinate a,c diamide; Adenosyl cobyrinate hexaamide; Adenosyl cobinamide; Adenosyl cobinamide phosphate; Adenosine-GDP-cobinamide; Bacteriochlorophyll a; Bacteriochlorophyll b; Cobalt-sirohydrochlorin; Cobalt-precorrin 4; Cobalt-precorrin 6; Cobalt-dihydro-precorrin 6; Cobalt-precorrin 8; 15,16-Dihydrobiliverdin; 13(1)-Hydroxy-magnesium-protoporphyrin IX 13-monomethyl ester; 13(1)-Oxo-magnesium-protoporphyrin IX 13-monomethyl ester; Divinylprotochlorophyllide; Divinyl chlorophyllide a; Divinylchlorophyll a; Zn-Bacteriochlorophyll a; L-Threonine O-3-phosphate; Fe2+; Fe3+; Heme A; Heme O; Cobalt-precorrin 5A; Cobalt-precorrin 5B; Cobalt-precorrin 7; 7(1)-Hydroxychlorophyllide a; Chlorophyllide b; Cobalt-factor III; Pheophorbide a; Red chlorophyll catabolite; Pyropheophorbide a; Primary fluorescent chlorophyll catabolite; 7(1)-Hydroxychlorophyll a; 3-Vinylbacteriochlorophyllide a; 3-Hydroxyethylbacteriochlorophyllide a; 3-Hydroxyethylchlorophyllide a; Bacteriochlorophyllide a; Bacteriochlorophyllide b; 8-Ethyl-12-methyl-3-vinylbacteriochlorophyllide d; Bacteriochlorophyllide d; Bacteriochlorophyllide c; Bacteriochlorophyll d; Bacteriochlorophyll c; Ferritin; 5-Oxo-delta-bilirubin; Geranylgeranyl bacteriochlorophyllide a; Fe-coproporphyrin III; 8,12-Diethyl-3-vinylbacteriochlorophyllide d; 12-Ethyl-8-propyl-3-vinylbacteriochlorophyllide d; 12-Ethyl-8-isobutyl-3-vinylbacteriochlorophyllide d; 8-Ethyl-12-methylbacteriochlorophyllide d; 8,12-Diethylbacteriochlorophyllide d; 12-Ethyl-8-propylbacteriochlorophyllide d; 12-Ethyl-8-isobutylbacteriochlorophyllide d; Geranylgeranyl bacteriochlorophyllide b; Nickel-sirohydrochlorin; Nickel-sirohydrochlorin a,c-diamide; 15,17(3)-Seco-F430-17(3)-acid; Bacteriochlorophyllide e; Biliverdin-IX-delta; Biliverdin-IX-beta; 5-Hydroxybenzimidazole; 12,18-Didecarboxysiroheme; Dihydro-heme d1; Heme d1; 5-Methoxybenzimidazole; 5-Methoxy-6-methylbenzimidazole

Name of this pathway: Porphyrin metabolism - Bacillus subtilis subsp. subtilis BSP1
KEGG pathway bsl00860
Class: Metabolism > Metabolism of cofactors and vitamins

Porphyrins are a group of chemical compounds with the backbone ring structure consisting of four linked pyrrole units. Metal complexes of porphyrins, as well as those of corrinoids with the one-carbon shorter ring structure, play important biological roles. They include iron-containing heme, magnesium-containing chlorophyll, nickel-containing coenzyme F430 and cobalt-containing cobamide (such as vitamin B12 coenzyme) as shown in this map.

## Modules complete in this genome
  Siroheme biosynthesis, glutamyl-tRNA => siroheme (M00846)

## Related pathways
  Purine metabolism; Alanine, aspartate and glutamate metabolism; Glycine, serine and threonine metabolism; Riboflavin metabolism
